# Carbon fixation in photosynthetic organisms - Roseburia sp. 831b
KEGG pathway rose00710
Organism: Roseburia sp. 831b (Prokaryotes > Bacteria > Clostridia > Roseburia)
Genes are placed on KEGG's reference pathway by orthology. The organism may not use every step.
Only part of this genome's gene assignments is listed here.
Class: Metabolism > Energy metabolism

Reactions:
  Pyruvate => Phosphoenolpyruvate. ATP + Pyruvate + Orthophosphate <=> AMP + Phosphoenolpyruvate + Diphosphate (R00206, EC 2.7.9.1). Catalysed by pyruvate, orthophosphate dikinase: ppdK (BIV16_04035).
